One subsystem of filtered-Reactions.tbl (DriesClose/Validation-PaRMMoSaHN), a genome-scale metabolic model of an organism or community that the file does not name: 3 reactions and 1 gene.

1. rxn04674, EC 2.1.1.163
   S-Adenosyl-L-methionine + Demethylphylloquinone => H+ + S-Adenosyl-homocysteine + Vitamin K1  (cytosol)
   Genes: HFBJIN_15395

2. S-adenosylmethione:2-demthylmenaquinole methyltransferase (menaquinone 8), EC 2.1.1.163
   S-Adenosyl-L-methionine + 2-Demethylmenaquinol 8 => H+ + S-Adenosyl-homocysteine + Menaquinol 8  (cytosol)
   Genes: HFBJIN_15395

3. RXN-9220, EC 2.1.1.163
   S-Adenosyl-L-methionine + 2-[(2E,6E,10E,14E,18E)-3,7,11,15,19,23-hexamethyltetracosa-2,6,10,14,18,22-hexaen-1-yl]naphthalene-1,4-diol => H+ + S-Adenosyl-homocysteine + Menaquinol6  (cytosol)
   Genes: HFBJIN_15395

Subsystem: menaquinol-8 biosynthesis